One subsystem of Oscillatoria-nigro-viridis (paromita98/RECONSTRUCTION-OF-GENOME-SCALE-METABOLIC-MODEL), a genome-scale metabolic model of an organism or community that the file does not name: 18 reactions and 6 genes.

1. Propanoate:CoA ligase (AMP-forming), EC 6.2.1.17
   ATP + CoA + Propionate -> PPi + H+ + AMP + Propionyl-CoA  (cytosol)
   Genes: NC_019729_1_1915215_1913272

2. L-Leucine:2-oxoglutarate aminotransferase, EC 2.6.1.42
   2-Oxoglutarate + L-Leucine <-> L-Glutamate + 4MOP  (cytosol)
   Genes: NC_019729_1_4622388_4621483

3. L-Valine:2-oxoglutarate aminotransferase, EC 2.6.1.42
   2-Oxoglutarate + L-Valine <-> L-Glutamate + 3-Methyl-2-oxobutanoate  (cytosol)
   Genes: NC_019729_1_4622388_4621483

4. L-Isoleucine:2-oxoglutarate aminotransferase, EC 2.6.1.42
   2-Oxoglutarate + L-Isoleucine <-> L-Glutamate + 3MOP  (cytosol)
   Genes: NC_019729_1_4622388_4621483

5. 2,3-Dihydroxy-3-methylbutanoate hydro-lyase, EC 4.2.1.9
   2,3-Dihydroxy-isovalerate -> H2O + 3-Methyl-2-oxobutanoate  (cytosol)
   Genes: NC_019729_1_7054538_7056208

6. ATP:propanoate adenylyltransferase, EC 6.2.1.17
   ATP + Propionate -> PPi + Propionyladenylate  (cytosol)
   Genes: NC_019729_1_1915215_1913272

7. Propionyladenylate:CoA propionyltransferase, EC 6.2.1.17
   CoA + Propionyladenylate -> H+ + AMP + Propionyl-CoA  (cytosol)
   Genes: NC_019729_1_1915215_1913272

8. (R)-2,3-Dihydroxy-3-methylbutanoate hydro-lyase, EC 4.2.1.9
   (2R)-2,3-dihydroxy-3-methylbutanoate -> H2O + 3-Methyl-2-oxobutanoate  (cytosol)
   Genes: NC_019729_1_7054538_7056208

9. pyruvate:pyruvate acetaldehydetransferase (decarboxylating), EC 2.2.1.6, 4.1.3.18
   H+ + 2 Pyruvate -> CO2 + ALCTT  (cytosol)
   Genes: NC_019729_1_1106885_1108567 or NC_019729_1_151868_150264

10. 2-Acetolactate pyruvate-lyase (carboxylating), EC 2.2.1.6, 4.1.3.18
   ALCTT + TPP <-> Pyruvate + 2-Hydroxyethyl-ThPP  (cytosol)
   Genes: NC_019729_1_1106885_1108567 or NC_019729_1_151868_150264

11. pyruvate:thiamin diphosphate acetaldehydetransferase (decarboxylating), EC 2.2.1.6, 4.1.3.18
   H+ + Pyruvate + TPP -> CO2 + 2-Hydroxyethyl-ThPP  (cytosol)
   Genes: NC_019729_1_1106885_1108567 or NC_019729_1_151868_150264

12. (S)-2-Aceto-2-hydroxybutanoate pyruvate-lyase (carboxylating), EC 2.2.1.6, 4.1.3.18
   2-Hydroxyethyl-ThPP + 2-Oxobutyrate <-> TPP + 2-Aceto-2-hydroxybutanoate  (cytosol)
   Genes: NC_019729_1_1106885_1108567 or NC_019729_1_151868_150264

13. (S)-2-Acetolactate pyruvate-lyase (carboxylating), EC 2.2.1.6, 4.1.3.18
   TPP + (2S)-2-hydroxy-2-methyl-3-oxobutanoate <-> Pyruvate + 2-Hydroxyethyl-ThPP  (cytosol)
   Genes: NC_019729_1_1106885_1108567 or NC_019729_1_151868_150264

14. pyruvate:2-oxobutanoate acetaldehydetransferase (decarboxylating), EC 2.2.1.6, 4.1.3.18
   H+ + Pyruvate + 2-Oxobutyrate -> CO2 + 2-Aceto-2-hydroxybutanoate  (cytosol)
   Genes: NC_019729_1_1106885_1108567 or NC_019729_1_151868_150264

15. ketol-acid reductoisomerase (2-Acetolactate), EC 1.1.1.86, 1.1.1.89
   H+ + NADPH + 2-Aceto-2-hydroxybutanoate <-> NADP + 2,3-Dihydroxy-3-methylvalerate  (cytosol)
   Genes: NC_019729_1_2430927_2429941

16. (R)-2,3-Dihydroxy-3-methylpentanoate hydro-lyase, EC 4.2.1.9
   2,3-Dihydroxy-3-methylvalerate -> H2O + 3MOP  (cytosol)
   Genes: NC_019729_1_7054538_7056208

17. dihydroxy-acid dehydratase (2,3-dihydroxy-3-methylpentanoate), EC 4.2.1.9
   2,3-Dihydroxy-3-methylvalerate -> H2O + (R)-2-Oxo-3-methylpentanoate  (cytosol)
   Genes: NC_019729_1_7054538_7056208

18. pyruvate:pyruvate acetaldehydetransferase (decarboxylating), EC 2.2.1.6, 4.1.3.18
   H+ + 2 Pyruvate -> CO2 + (2S)-2-hydroxy-2-methyl-3-oxobutanoate  (cytosol)
   Genes: NC_019729_1_1106885_1108567 or NC_019729_1_151868_150264

Genes: NC_019729_1_1106885_1108567, NC_019729_1_151868_150264, NC_019729_1_1915215_1913272, NC_019729_1_4622388_4621483, NC_019729_1_7054538_7056208, NC_019729_1_2430927_2429941

Subsystem: L-isoleucine biosynthesis IV